Model Exported from COBRA Toolbox (hongzhonglu/yeast_GEM_multi_omics_analysis): Arginine biosynthesis
Organism: Saccharomyces cerevisiae S288C
8 reactions and 7 genes.

reaction | equation | compartment | EC | gene rule | PMID
acetylglutamate kinase | ATP + N-acetyl-L-glutamate → ADP + N-acetyl-L-gamma-glutamyl phosphate | cytoplasm | - | ARG56 | -
N-acetyl-g-glutamyl-phosphate reductase | H+ + N-acetyl-L-gamma-glutamyl phosphate + NADPH → 2-acetamido-5-oxopentanoate + NADP(+) + phosphate | cytoplasm | - | ARG56 | -
acteylornithine transaminase | 2-acetamido-5-oxopentanoate + L-glutamate → 2-oxoglutarate + N(2)-acetyl-L-ornithine | cytoplasm | - | ARG8 | -
ornithine transacetylase | L-glutamate + N(2)-acetyl-L-ornithine → N-acetyl-L-glutamate + ornithine | cytoplasm | - | ARG7 | -
arginase | H2O + L-arginine → ornithine + urea | cytoplasm | - | CAR1 | -
ornithine carbamoyltransferase | carbamoyl phosphate + ornithine → H+ + L-citrulline + phosphate | cytoplasm | - | ARG3 | -
argininosuccinate synthase | ATP + L-aspartate + L-citrulline ⇌ (N(omega)-L-arginino)succinic acid + AMP + diphosphate + H+ | cytoplasm | - | ARG1 | -
argininosuccinate lyase | (N(omega)-L-arginino)succinic acid ⇌ fumarate + L-arginine | cytoplasm | - | ARG4 | -

Genes: ARG56, ARG8, CAR1, ARG4, ARG1, ARG3, ARG7